One subsystem of GCF_001421785 (apachecolab/GEM-Generation-Pipeline), a genome-scale metabolic model of an organism or community that the file does not name: 14 reactions and 2 genes.
The model file names no subsystems; reactions are grouped by the subsystem or pathway that their identifiers have in BiGG, VMH, KEGG or MetaCyc, so a group may be only a fragment of its pathway.

1. 1 Pyrroline 2 carboxylate cyclation
   5-Amino-2-oxopentanoate <=> 1-Pyrroline-2-carboxylate + H2O + H+  (cytosol)
   Genes: none (spontaneous)

2. Aminopeptidase  Ala His
   L alaninylhistidine + H2O => L-Alanine + L-Histidine  (cytosol)
   Genes: WP_056424841.1 or WP_156347115.1

3. Aminopeptidase  Ala Leu
   L alaninylleucine + H2O => L-Alanine + L-Leucine  (cytosol)
   Genes: WP_056424841.1 or WP_156347115.1

4. Hydrolysis of Leucylleucine in the small intestine for cellular uptake, EC 3.4.13
   H2O + Leucylleucine <=> 2 L-Leucine  (cytosol)
   Genes: WP_056424841.1 or WP_156347115.1

5. Aminopeptidase  Ala Thr
   L alaninylthreonine + H2O => L-Alanine + L-Threonine  (cytosol)
   Genes: WP_056424841.1 or WP_156347115.1

6. Aminopeptidase  Ala Trp
   L alaninyltryptophan + H2O => L-Alanine + L-Tryptophan  (cytosol)
   Genes: WP_056424841.1 or WP_156347115.1

7. Aminopeptidase  Gly Gln
   L glycinylglutamine + H2O => L-Glutamine + Glycine  (cytosol)
   Genes: WP_056424841.1 or WP_156347115.1

8. Aminopeptidase  Gly Glu
   L glycinylglutamate + H2O => L-Glutamate + Glycine  (cytosol)
   Genes: WP_056424841.1 or WP_156347115.1

9. Aminopeptidase  Gly Met
   L Glycinylmethionine + H2O => Glycine + L-Methionine  (cytosol)
   Genes: WP_056424841.1 or WP_156347115.1

10. Aminopeptidase  Gly Ser
   L glycinylserine + H2O => Glycine + L-Serine  (cytosol)
   Genes: WP_056424841.1 or WP_156347115.1

11. Aminopeptidase  His Gly
   H2O + L histidinylglycine => Glycine + L-Histidine  (cytosol)
   Genes: WP_056424841.1 or WP_156347115.1

12. Aminopeptidase  His His
   H2O + L histidinylhistidine => 2 L-Histidine  (cytosol)
   Genes: WP_056424841.1 or WP_156347115.1

13. Hydrolysis of glycylycine for uptake
   Glycylglycine + H2O => 2 Glycine  (cytosol)
   Genes: WP_056424841.1 or WP_156347115.1

14. Hydrolysis of glycylphenylalanine, EC 3.4.11.2
   Glycylphenylalanine + H2O => Glycine + L-Phenylalanine  (cytosol)
   Genes: WP_056424841.1 or WP_156347115.1

Genes: WP_056424841.1, WP_156347115.1

Subsystem: Alternate Carbon and Nitrogen source, Dipeptide Metabolism